A KEGG organism pathway
Organism: Marinobacter sp. BSs20148 (Prokaryotes > Bacteria > other Gammaproteobacteria > Marinobacter)
The steps and any description are KEGG's general ones. This genome's genes are matched to them by orthology.

Reactions
- Acrylamide => Acrylic acid. Acrylic acid + Ammonia <=> Acrylamide + H2O (R05551, EC 3.5.1.4). Catalysed by amidase: amiE (MRBBS_1189).
- 2-Phenylacetamide => Phenylacetic acid. 2-Phenylacetamide + H2O <=> Phenylacetic acid + Ammonia (R02540, EC 3.5.1.4). Catalysed by amidase: amiE.
- Phenylacetonitrile => Phenylacetic acid. Phenylacetonitrile + 2 H2O <=> Phenylacetic acid + Ammonia (R07855, EC 3.5.5.1). Catalysed by nitrilase: MRBBS_2036.

The pathway described above: Styrene degradation - Marinobacter sp. BSs20148
KEGG pathway mbs00643
Class: Metabolism > Xenobiotics biodegradation and metabolism
